A KEGG organism pathway
Organism: Pseudomonas sp. NS1(2017) (Prokaryotes > Bacteria > other Gammaproteobacteria > Pseudomonas)
The steps and any description are KEGG's general ones. This genome's genes are matched to them by orthology.
Only part of this genome's gene assignments is listed here.

## Genes
* CI807_02960: DNA-directed RNA polymerase subunit alpha [K03040; EC 2.7.7.6]
* rpoB (CI807_03120): (GenBank) DNA-directed RNA polymerase subunit beta [K03043; EC 2.7.7.6]
* rpoC (CI807_03115): (GenBank) DNA-directed RNA polymerase subunit beta' [K03046; EC 2.7.7.6]
* CI807_05685: DNA-directed RNA polymerase subunit omega [K03060; EC 2.7.7.6]

The pathway described above: RNA polymerase - Pseudomonas sp. NS1(2017)
KEGG pathway psns03020
Class: Genetic Information Processing > Transcription
